Cardiolipin Biosynthesis CL(a-13:0/i-12:0/i-22:0/i-16:0)[rac] (SMP0430930)

Organism: Mus musculus
Category: Metabolite Pathway / Metabolic

Description
Cardiolipin (CL) is an important component of the inner mitochondrial membrane where it constitutes about 20% of the total lipid composition. It is essential for the optimal function of numerous enzymes that are involved in mitochondrial energy metabolism (Wikipedia). Cardiolipin biosynthesis occurs mainly in the mitochondria, but there also exists an alternative synthesis route for CDP-diacylglycerol that takes place in the endoplasmic reticulum. This second route may supplement this pathway. All membrane-localized enzymes are coloured dark green in the image. First, dihydroxyacetone phosphate (or glycerone phosphate) from glycolysis is used by the cytosolic enzyme glycerol-3-phosphate dehydrogenase [NAD(+)] to synthesize sn-glycerol 3-phosphate. Second, the mitochondrial outer membrane enzyme glycerol-3-phosphate acyltransferase esterifies an acyl-group to the sn-1 position of sn-glycerol 3-phosphate to form 1-acyl-sn-glycerol 3-phosphate (lysophosphatidic acid or LPA). Third, the enzyme 1-acyl-sn-glycerol-3-phosphate acyltransferase converts LPA into phosphatidic acid (PA or 1,2-diacyl-sn-glycerol 3-phosphate) by esterifying an acyl-group to the sn-2 position of the glycerol backbone. PA is then transferred to the inner mitochondrial membrane to continue cardiolipin synthesis. Fourth, magnesium-dependent phosphatidate cytidylyltransferase catalyzes the conversion of PA into CDP-diacylglycerol. Fifth, CDP-diacylglycerol--glycerol-3-phosphate 3-phosphatidyltransferase synthesizes phosphatidylglycerophosphate (PGP). Sixth, phosphatidylglycerophosphatase and protein-tyrosine phosphatase dephosphorylates PGP to form phosphatidylglycerol (PG). Last, cardiolipin synthase catalyzes the synthesis of cardiolipin by transferring a phosphatidyl group from a second CDP-diacylglycerol to PG. It requires a divalent metal cation cofactor.

Proteins
Glycerol-3-phosphate dehydrogenase [NAD(+)], cytoplasmic (Gpd1, P13707); Glycerol-3-phosphate dehydrogenase [NAD(+)], cytoplasmic (Gpd1, Q5DTS5); 1-Acyl-sn-glycerol-3-phosphate acyltransferase epsilon (Agpat5, Q9D1E8); 1-acyl-sn-glycerol-3-phosphate acyltransferase epsilon (Agpat5, Q8CGN6); Phosphatidate cytidylyltransferase 2 (Cds2, Q99L43); Phosphatidate cytidylyltransferase 2 (Cds2, Q6NSU1); CDP-diacylglycerol--glycerol-3-phosphate 3-phosphatidyltransferase, mitochondrial (Pgs1, Q8BHF7); CDP-diacylglycerol--glycerol-3-phosphate 3-phosphatidyltransferase, mitochondrial (Pgs1, Q8R4R7); Phosphatidylglycerophosphatase and protein-tyrosine phosphatase 1 (Ptpmt1, Q66GT5); Phosphatidylglycerophosphatase and protein-tyrosine phosphatase 1 (Ptpmt1, Q9D622); Glycerol-3-phosphate acyltransferase; Cardiolipin synthase

Genes in the diagram
Gpam, Crls1

Metabolites
Anteisotridecanoyl-CoA; CDP-DG(a-13:0/i-12:0); CDP-DG(i-22:0/i-16:0); Coenzyme A; Cytidine monophosphate; Cytidine triphosphate; Dihydroxyacetone phosphate; Glycerol 3-phosphate; Hydrogen Ion; Isododecanoyl-CoA; LysoPA(a-13:0/0:0); NAD; NADH; PA(a-13:0/i-12:0); PG(16:0/16:0); PGP(a-13:0/i-12:0); Phosphate; Pyrophosphate; Water

Reactions among these elements
1. Dihydroxyacetone phosphate + NADH => Glycerol 3-phosphate + NAD; enzyme: Glycerol-3-phosphate dehydrogenase [NAD(+)], cytoplasmic (Gpd1)
2. Anteisotridecanoyl-CoA + Glycerol 3-phosphate => Coenzyme A + LysoPA(a-13:0/0:0); enzyme: Glycerol-3-phosphate acyltransferase
3. LysoPA(a-13:0/0:0) + Isododecanoyl-CoA => PA(a-13:0/i-12:0) + Coenzyme A; enzyme: 1-Acyl-sn-glycerol-3-phosphate acyltransferase epsilon
4. Cytidine triphosphate + PA(a-13:0/i-12:0) => Pyrophosphate + CDP-DG(a-13:0/i-12:0); enzyme: Phosphatidate cytidylyltransferase 2
5. CDP-DG(a-13:0/i-12:0) + Glycerol 3-phosphate => PGP(a-13:0/i-12:0) + Cytidine monophosphate; enzyme: CDP-diacylglycerol--glycerol-3-phosphate 3-phosphatidyltransferase, mitochondrial

References
PMID 3027100, PMID 3755721, PMID 3015943, PMID 1721057, PMID 16682971, PMID 16141072